Pathway: Biosynthesis of cofactors - Flavobacterium album
KEGG pathway falb01240
Organism: Flavobacterium album (Prokaryotes > Bacteria > Bacteroidota > Flavobacterium)
Derived from the reference map by orthology, which does not show that the pathway is active here.
Class: Pathway map

Heme biosynthesis, plants and bacteria, glutamate => heme (module M00121, complete in this genome)
1) L-Glutamate => L-Glutamyl-tRNA(Glu). Reaction R05578. No gene is listed for this step.
2) L-Glutamyl-tRNA(Glu) => (S)-4-Amino-5-oxopentanoate. L-Glutamyl-tRNA(Glu) + NADPH + H+ <=> (S)-4-Amino-5-oxopentanoate + tRNA(Glu) + NADP+ (R04109, EC 1.2.1.70). Catalysed by glutamyl-tRNA reductase: hemA (HYN59_05060).
3) (S)-4-Amino-5-oxopentanoate => 5-Aminolevulinate. 5-Aminolevulinate <=> (S)-4-Amino-5-oxopentanoate (R02272, EC 5.4.3.8). Catalysed by glutamate-1-semialdehyde 2,1-aminomutase: hemL (HYN59_08625).
4) 5-Aminolevulinate => Porphobilinogen. 2 5-Aminolevulinate <=> Porphobilinogen + 2 H2O (R00036, EC 4.2.1.24). Catalysed by porphobilinogen synthase: HYN59_05020.
5) Porphobilinogen => Hydroxymethylbilane. 4 Porphobilinogen + H2O <=> Hydroxymethylbilane + 4 Ammonia (R00084, EC 2.5.1.61). Catalysed by hydroxymethylbilane synthase: HYN59_05055.
6) Hydroxymethylbilane => Uroporphyrinogen III. Hydroxymethylbilane <=> Uroporphyrinogen III + H2O (R03165, EC 4.2.1.75). Catalysed by uroporphyrinogen-III synthase: HYN59_02580, HYN59_05050.
7) Uroporphyrinogen III => Coproporphyrinogen III. Uroporphyrinogen III <=> Coproporphyrinogen III + 4 CO2 (R03197, EC 4.1.1.37). Catalysed by uroporphyrinogen decarboxylase: hemE (HYN59_05045).
8) Coproporphyrinogen III => Protoporphyrinogen IX. Coproporphyrinogen III + Oxygen <=> Protoporphyrinogen IX + 2 CO2 + 2 H2O (R03220, EC 1.3.3.3). Catalysed by coproporphyrinogen III oxidase: HYN59_05030. Alternatively: Coproporphyrinogen III + 2 S-Adenosyl-L-methionine <=> Protoporphyrinogen IX + 2 CO2 + 2 L-Methionine + 2 5'-Deoxyadenosine (R06895, EC 1.3.98.3). Catalysed by oxygen-independent coproporphyrinogen III oxidase: hemN (HYN59_15420).
9) Protoporphyrinogen IX => Protoporphyrin. Protoporphyrinogen IX + 3 Acceptor <=> Protoporphyrin + 3 Reduced acceptor (R12605, EC 1.3.99.-). Catalysed by protoporphyrinogen IX oxidase: HYN59_05085.
10) Protoporphyrin => Heme. Protoporphyrin + Fe2+ <=> Heme + 2 H+ (R00310, EC 4.98.1.1). Catalysed by protoporphyrin/coproporphyrin ferrochelatase: HYN59_05075.

Coenzyme A biosynthesis, pantothenate => CoA (module M00120, complete in this genome)
1) Pantothenate => D-4'-Phosphopantothenate. ATP + Pantothenate <=> ADP + D-4'-Phosphopantothenate (R03018, EC 2.7.1.33). Catalysed by type III pantothenate kinase: HYN59_07295.
2) D-4'-Phosphopantothenate => (R)-4'-Phosphopantothenoyl-L-cysteine. CTP + D-4'-Phosphopantothenate + L-Cysteine <=> CMP + Diphosphate + (R)-4'-Phosphopantothenoyl-L-cysteine (R04231, EC 6.3.2.5). Catalysed by phosphopantothenoylcysteine decarboxylase / phosphopantothenate---cysteine ligase: coaBC (HYN59_11155).
3) (R)-4'-Phosphopantothenoyl-L-cysteine => Pantetheine 4'-phosphate. (R)-4'-Phosphopantothenoyl-L-cysteine <=> Pantetheine 4'-phosphate + CO2 (R03269, EC 4.1.1.36). Catalysed by phosphopantothenoylcysteine decarboxylase / phosphopantothenate---cysteine ligase: coaBC.
4) Pantetheine 4'-phosphate => Dephospho-CoA. ATP + Pantetheine 4'-phosphate <=> Diphosphate + Dephospho-CoA (R03035, EC 2.7.7.3). Catalysed by pantetheine-phosphate adenylyltransferase: HYN59_09910.
5) Dephospho-CoA => CoA. ATP + Dephospho-CoA <=> ADP + CoA (R00130, EC 2.7.1.24). Catalysed by dephospho-CoA kinase: HYN59_11190.

Biotin biosynthesis, pimeloyl-ACP/CoA => biotin (module M00123, complete in this genome)
1) Pimeloyl-[acyl-carrier protein] => 8-Amino-7-oxononanoate. Pimeloyl-[acyl-carrier protein] + L-Alanine <=> 8-Amino-7-oxononanoate + Acyl-carrier protein + CO2 (R10124, EC 2.3.1.47). Catalysed by 8-amino-7-oxononanoate synthase: HYN59_05625.
2) New starting compound: Pimeloyl-CoA => 8-Amino-7-oxononanoate. Pimeloyl-CoA + L-Alanine <=> 8-Amino-7-oxononanoate + CoA + CO2 (R03210, EC 2.3.1.47). Catalysed by 8-amino-7-oxononanoate synthase: HYN59_05625.
3) 8-Amino-7-oxononanoate => 7,8-Diaminononanoate. S-Adenosyl-L-methionine + 8-Amino-7-oxononanoate <=> S-Adenosyl-4-methylthio-2-oxobutanoate + 7,8-Diaminononanoate (R03231, EC 2.6.1.62). Catalysed by adenosylmethionine---8-amino-7-oxononanoate aminotransferase: bioA (HYN59_05640).
4) 7,8-Diaminononanoate => Dethiobiotin. ATP + 7,8-Diaminononanoate + CO2 <=> ADP + Orthophosphate + Dethiobiotin (R03182, EC 6.3.3.3). Catalysed by dethiobiotin synthetase: bioD (HYN59_05635).
5) Dethiobiotin => Biotin. Dethiobiotin + Sulfur donor + 2 S-Adenosyl-L-methionine + 2 e- + 2 H+ <=> Biotin + 2 L-Methionine + 2 5'-Deoxyadenosine (R01078, EC 2.8.1.6). Catalysed by biotin synthase: bioB (HYN59_05680).

Lipoic acid biosynthesis, plants and bacteria, octanoyl-ACP => dihydrolipoyl-E2/H (module M00881, complete in this genome)
1) Octanoyl-[acp] => [Lipoyl-carrier protein E2]-N6-octanoyl-L-lysine. Octanoyl-[acp] + Lipoyl-carrier protein E2 <=> [Lipoyl-carrier protein E2]-N6-octanoyl-L-lysine + Acyl-carrier protein (R12427, EC 2.3.1.181). Catalysed by lipoyl(octanoyl) transferase: HYN59_08670.
2) [Lipoyl-carrier protein E2]-N6-octanoyl-L-lysine => Enzyme N6-(dihydrolipoyl)lysine. [Lipoyl-carrier protein E2]-N6-octanoyl-L-lysine + [Fe-S] cluster scaffold protein carrying a [4Fe-4S]2+ cluster + 2 S-Adenosyl-L-methionine + 2 Reduced [2Fe-2S] ferredoxin + 8 H+ <=> Enzyme N6-(dihydrolipoyl)lysine + [Fe-S] cluster scaffold protein + 2 Hydrogen sulfide + 4 Fe2+ + 2 L-Methionine + 2 5'-Deoxyadenosine + 2 Oxidized [2Fe-2S] ferredoxin (R12423, EC 2.8.1.8). Catalysed by lipoyl synthase: lipA (HYN59_00255).
3) From the substrate of step 1: Octanoyl-[acp] => [Glycine cleavage system H]-N6-octanoyl-L-lysine. Octanoyl-[acp] + Glycine cleavage system H <=> [Glycine cleavage system H]-N6-octanoyl-L-lysine + Acyl-carrier protein (R12428, EC 2.3.1.181). Catalysed by lipoyl(octanoyl) transferase: HYN59_08670.
4) [Glycine cleavage system H]-N6-octanoyl-L-lysine => Dihydrolipoylprotein. [Glycine cleavage system H]-N6-octanoyl-L-lysine + [Fe-S] cluster scaffold protein carrying a [4Fe-4S]2+ cluster + 2 S-Adenosyl-L-methionine + 2 Reduced [2Fe-2S] ferredoxin + 8 H+ <=> Dihydrolipoylprotein + [Fe-S] cluster scaffold protein + 2 Hydrogen sulfide + 4 Fe2+ + 2 L-Methionine + 2 5'-Deoxyadenosine + 2 Oxidized [2Fe-2S] ferredoxin (R12424, EC 2.8.1.8). Catalysed by lipoyl synthase: lipA.

Tetrahydrofolate biosynthesis, GTP => THF (module M00126, partly present)
1) GTP => Formamidopyrimidine nucleoside triphosphate. GTP + H2O <=> Formamidopyrimidine nucleoside triphosphate (R00428, EC 3.5.4.16). Catalysed by GTP cyclohydrolase IA: HYN59_09715.
2) Formamidopyrimidine nucleoside triphosphate => 2,5-Diaminopyrimidine nucleoside triphosphate. Formamidopyrimidine nucleoside triphosphate + H2O <=> 2,5-Diaminopyrimidine nucleoside triphosphate + Formate (R05046, EC 3.5.4.16). Catalysed by GTP cyclohydrolase IA: HYN59_09715.
3) 2,5-Diaminopyrimidine nucleoside triphosphate <=> 2,5-Diamino-6-(5'-triphosphoryl-3',4'-trihydroxy-2'-oxopentyl)-amino-4-oxopyrimidine (R05048, EC 3.5.4.16). Catalysed by GTP cyclohydrolase IA: HYN59_09715.
4) 2,5-Diamino-6-(5'-triphosphoryl-3',4'-trihydroxy-2'-oxopentyl)-amino-4-oxopyrimidine => 7,8-Dihydroneopterin 3'-triphosphate. 7,8-Dihydroneopterin 3'-triphosphate + H2O <=> 2,5-Diamino-6-(5'-triphosphoryl-3',4'-trihydroxy-2'-oxopentyl)-amino-4-oxopyrimidine (R04639, EC 3.5.4.16). Catalysed by GTP cyclohydrolase IA: HYN59_09715.
5) 7,8-Dihydroneopterin 3'-triphosphate => Dihydroneopterin phosphate. Reaction R04638. No gene is listed for this step.
6) Dihydroneopterin phosphate => 7,8-Dihydroneopterin. Reaction R04621. No gene is listed for this step.
Alternative to steps 5-6: 7,8-Dihydroneopterin 3'-triphosphate => 7,8-Dihydroneopterin. 7,8-Dihydroneopterin 3'-triphosphate + 3 H2O <=> 7,8-Dihydroneopterin + 3 Orthophosphate (R04620, EC 3.1.3.1). Catalysed by alkaline phosphatase: HYN59_14125.
7) 7,8-Dihydroneopterin => 6-(Hydroxymethyl)-7,8-dihydropterin. 7,8-Dihydroneopterin <=> Glycolaldehyde + 6-(Hydroxymethyl)-7,8-dihydropterin (R03504, EC 4.1.2.25). Catalysed by 7,8-dihydroneopterin aldolase/epimerase/oxygenase: folB (HYN59_04505).
8) 6-(Hydroxymethyl)-7,8-dihydropterin => 6-Hydroxymethyl-7,8-dihydropterin diphosphate. Reaction R03503. No gene is listed for this step.
9) From the product of step 7: 6-(Hydroxymethyl)-7,8-dihydropterin => Dihydropteroate. 6-(Hydroxymethyl)-7,8-dihydropterin + 4-Aminobenzoate <=> Dihydropteroate + H2O (R03066, EC 2.5.1.15). Catalysed by dihydropteroate synthase: folP (HYN59_14235).
10) From the product of step 8: 6-Hydroxymethyl-7,8-dihydropterin diphosphate => Dihydropteroate. 6-Hydroxymethyl-7,8-dihydropterin diphosphate + 4-Aminobenzoate <=> Diphosphate + Dihydropteroate (R03067, EC 2.5.1.15). Catalysed by dihydropteroate synthase: folP.
11) Dihydropteroate => Dihydrofolate. ATP + Dihydropteroate + L-Glutamate <=> ADP + Orthophosphate + Dihydrofolate (R02237, EC 6.3.2.12, 6.3.2.17). Catalysed by dihydrofolate synthase / folylpolyglutamate synthase: HYN59_17655.
12) Dihydrofolate <=> Tetrahydrofolate. Tetrahydrofolate + NAD+ <=> Dihydrofolate + NADH + H+ (R00936, EC 1.5.1.3). Catalysed by dihydrofolate reductase: HYN59_07520. Alternatively: Tetrahydrofolate + NADP+ <=> Dihydrofolate + NADPH + H+ (R00939, EC 1.5.1.3). Catalysed by dihydrofolate reductase: HYN59_07520.

Menaquinone biosynthesis, chorismate (+ polyprenyl-PP) => menaquinol (module M00116, partly present)
1) Chorismate <=> Isochorismate. Reaction R01717. No gene is listed for this step.
2) Isochorismate => 2-Succinyl-5-enolpyruvyl-6-hydroxy-3-cyclohexene-1-carboxylate. Isochorismate + 2-Oxoglutarate <=> 2-Succinyl-5-enolpyruvyl-6-hydroxy-3-cyclohexene-1-carboxylate + CO2 (R08165, EC 2.2.1.9). Catalysed by 2-succinyl-5-enolpyruvyl-6-hydroxy-3-cyclohexene-1-carboxylate synthase: menD (HYN59_11875).
3) 2-Succinyl-5-enolpyruvyl-6-hydroxy-3-cyclohexene-1-carboxylate => (1R,6R)-6-Hydroxy-2-succinylcyclohexa-2,4-diene-1-carboxylate. Reaction R08166. No gene is listed for this step.
4) (1R,6R)-6-Hydroxy-2-succinylcyclohexa-2,4-diene-1-carboxylate => 2-Succinylbenzoate. 2-Succinylbenzoate + H2O <=> (1R,6R)-6-Hydroxy-2-succinylcyclohexa-2,4-diene-1-carboxylate (R04031, EC 4.2.1.113). Catalysed by o-succinylbenzoate synthase: HYN59_13235.
5) 2-Succinylbenzoate => 2-Succinylbenzoyl-CoA. ATP + 2-Succinylbenzoate + CoA <=> AMP + Diphosphate + 2-Succinylbenzoyl-CoA (R04030, EC 6.2.1.26). Catalysed by o-succinylbenzoate---CoA ligase: HYN59_15845.
6) 2-Succinylbenzoyl-CoA => 1,4-Dihydroxy-2-naphthoyl-CoA. 2-Succinylbenzoyl-CoA <=> 1,4-Dihydroxy-2-naphthoyl-CoA + H2O (R07263, EC 4.1.3.36). Catalysed by naphthoate synthase: HYN59_13210.
7) 1,4-Dihydroxy-2-naphthoyl-CoA => 1,4-Dihydroxy-2-naphthoate. 1,4-Dihydroxy-2-naphthoyl-CoA + H2O <=> 1,4-Dihydroxy-2-naphthoate + CoA (R07262, EC 3.1.2.28). Catalysed by 1,4-dihydroxy-2-naphthoyl-CoA hydrolase: HYN59_10785.
8) 1,4-Dihydroxy-2-naphthoate + all-trans-Polyprenyl diphosphate => Demethylmenaquinol. all-trans-Polyprenyl diphosphate + 1,4-Dihydroxy-2-naphthoate <=> Demethylmenaquinol + Diphosphate + CO2 (R10757, EC 2.5.1.74). Catalysed by 1,4-dihydroxy-2-naphthoate polyprenyltransferase: menA (HYN59_13225).
9) Demethylmenaquinol => Menaquinol. Demethylmenaquinol + S-Adenosyl-L-methionine <=> Menaquinol + S-Adenosyl-L-homocysteine (R09736, EC 2.1.1.163). Catalysed by demethylmenaquinone methyltransferase / 2-methoxy-6-polyprenyl-1,4-benzoquinol methylase: HYN59_07490.

NAD biosynthesis, tryptophan => quinolinate => NAD (module M00912, partly present)
1) L-Tryptophan => L-Formylkynurenine. L-Tryptophan + Oxygen <=> L-Formylkynurenine (R00678, EC 1.13.11.11). Catalysed by tryptophan 2,3-dioxygenase: HYN59_03820.
2) L-Formylkynurenine => L-Kynurenine. Reaction R01959. No gene is listed for this step.
3) L-Kynurenine => 3-Hydroxy-L-kynurenine. L-Kynurenine + Oxygen + NADPH + H+ <=> 3-Hydroxy-L-kynurenine + NADP+ + H2O (R01960, EC 1.14.13.9). Catalysed by kynurenine 3-monooxygenase: HYN59_01810.
4) 3-Hydroxy-L-kynurenine => 3-Hydroxyanthranilate. 3-Hydroxy-L-kynurenine + H2O <=> 3-Hydroxyanthranilate + L-Alanine (R02668, EC 3.7.1.3). Catalysed by kynureninase: kynU (HYN59_07735).
5) 3-Hydroxyanthranilate => 2-Amino-3-carboxymuconate semialdehyde. 3-Hydroxyanthranilate + Oxygen <=> 2-Amino-3-carboxymuconate semialdehyde (R02665, EC 1.13.11.6). Catalysed by 3-hydroxyanthranilate 3,4-dioxygenase: HYN59_04150.
6) 2-Amino-3-carboxymuconate semialdehyde => Quinolinate. Quinolinate + H2O <=> 2-Amino-3-carboxymuconate semialdehyde (R04293). Non-enzymatic.
7) Quinolinate => Nicotinate D-ribonucleotide. Nicotinate D-ribonucleotide + Diphosphate + CO2 <=> Quinolinate + 5-Phospho-alpha-D-ribose 1-diphosphate (R03348, EC 2.4.2.19). Catalysed by nicotinate-nucleotide pyrophosphorylase (carboxylating): nadC (HYN59_14160).
8) Nicotinate D-ribonucleotide => Deamino-NAD+. ATP + Nicotinate D-ribonucleotide <=> Diphosphate + Deamino-NAD+ (R03005, EC 2.7.7.18). Catalysed by nicotinate-nucleotide adenylyltransferase: HYN59_05350.
9) Deamino-NAD+ => NAD+. ATP + Deamino-NAD+ + Ammonia <=> AMP + Diphosphate + NAD+ (R00189, EC 6.3.1.5). Catalysed by NAD+ synthase: nadE (HYN59_01985).

De novo pyrimidine biosynthesis, glutamine (+ PRPP) => UMP (module M00051, partly present)
1) L-Glutamine => Carbamoyl phosphate. 2 ATP + L-Glutamine + HCO3- + H2O <=> 2 ADP + Orthophosphate + L-Glutamate + Carbamoyl phosphate (R00575, EC 6.3.5.5). Catalysed by carbamoyl-phosphate synthase large subunit: HYN59_09360; carbamoyl-phosphate synthase small subunit: HYN59_01070.
2) Carbamoyl phosphate => N-Carbamoyl-L-aspartate. Carbamoyl phosphate + L-Aspartate <=> Orthophosphate + N-Carbamoyl-L-aspartate (R01397, EC 2.1.3.2). Catalysed by aspartate carbamoyltransferase catalytic subunit: HYN59_13760.
3) N-Carbamoyl-L-aspartate => (S)-Dihydroorotate. (S)-Dihydroorotate + H2O <=> N-Carbamoyl-L-aspartate (R01993, EC 3.5.2.3). Catalysed by dihydroorotase: HYN59_02565, HYN59_12815.
4) (S)-Dihydroorotate => Orotate. (S)-Dihydroorotate + Quinone <=> Orotate + Hydroquinone (R01868, EC 1.3.5.2). Catalysed by dihydroorotate dehydrogenase: HYN59_13805.
5) Orotate + 5-Phospho-alpha-D-ribose 1-diphosphate => Orotidine 5'-phosphate. Orotidine 5'-phosphate + Diphosphate <=> Orotate + 5-Phospho-alpha-D-ribose 1-diphosphate (R01870, EC 2.4.2.10). Catalysed by orotate phosphoribosyltransferase: HYN59_16960.
6) Orotidine 5'-phosphate => UMP. Orotidine 5'-phosphate <=> UMP + CO2 (R00965, EC 4.1.1.23). Catalysed by orotidine-5'-phosphate decarboxylase: pyrF (HYN59_16740).

Pimeloyl-ACP biosynthesis, BioC-BioH pathway, malonyl-ACP => pimeloyl-ACP (module M00572, partly present)
1) Malonyl-[acyl-carrier protein] => Malonyl-[acp] methyl ester. Reaction R09543. No gene is listed for this step.
2) Malonyl-[acp] methyl ester => 3-Ketoglutaryl-[acp] methyl ester. Malonyl-[acp] methyl ester + Malonyl-[acyl-carrier protein] <=> 3-Ketoglutaryl-[acp] methyl ester + CO2 + Acyl-carrier protein (R10115, EC 2.3.1.179, 2.3.1.41). Catalysed by 3-oxoacyl-[acyl-carrier-protein] synthase I: HYN59_13315; 3-oxoacyl-[acyl-carrier-protein] synthase II: fabF (HYN59_02725), fabF (HYN59_03725).
3) 3-Ketoglutaryl-[acp] methyl ester => 3-Hydroxyglutaryl-[acp] methyl ester. 3-Ketoglutaryl-[acp] methyl ester + NADPH + H+ <=> 3-Hydroxyglutaryl-[acp] methyl ester + NADP+ (R10116, EC 1.1.1.100). Catalysed by 3-oxoacyl-[acyl-carrier protein] reductase: fabG (HYN59_11590), HYN59_17365.
4) 3-Hydroxyglutaryl-[acp] methyl ester => Enoylglutaryl-[acp] methyl ester. 3-Hydroxyglutaryl-[acp] methyl ester <=> Enoylglutaryl-[acp] methyl ester + H2O (R10117, EC 4.2.1.59). Catalysed by 3-hydroxyacyl-[acyl-carrier-protein] dehydratase: HYN59_13320.
5) Enoylglutaryl-[acp] methyl ester => Glutaryl-[acp] methyl ester. Reaction R10118. No gene is listed for this step.
6) Glutaryl-[acp] methyl ester => 3-Ketopimeloyl-[acp] methyl ester. Glutaryl-[acp] methyl ester + Malonyl-[acyl-carrier protein] <=> 3-Ketopimeloyl-[acp] methyl ester + CO2 + Acyl-carrier protein (R10119, EC 2.3.1.179, 2.3.1.41). Catalysed by 3-oxoacyl-[acyl-carrier-protein] synthase I: HYN59_13315; 3-oxoacyl-[acyl-carrier-protein] synthase II: fabF.
7) 3-Ketopimeloyl-[acp] methyl ester => 3-Hydroxypimeloyl-[acp] methyl ester. 3-Ketopimeloyl-[acp] methyl ester + NADPH + H+ <=> 3-Hydroxypimeloyl-[acp] methyl ester + NADP+ (R10120, EC 1.1.1.100). Catalysed by 3-oxoacyl-[acyl-carrier protein] reductase: fabG, HYN59_17365.
8) 3-Hydroxypimeloyl-[acp] methyl ester => Enoylpimeloyl-[acp] methyl ester. 3-Hydroxypimeloyl-[acp] methyl ester <=> Enoylpimeloyl-[acp] methyl ester + H2O (R10121, EC 4.2.1.59). Catalysed by 3-hydroxyacyl-[acyl-carrier-protein] dehydratase: HYN59_13320.
9) Enoylpimeloyl-[acp] methyl ester => Pimeloyl-[acyl-carrier protein] methyl ester. Reaction R10122. No gene is listed for this step.
10) Pimeloyl-[acyl-carrier protein] methyl ester => Pimeloyl-[acyl-carrier protein]. Reaction R09725. No gene is listed for this step.

Pyrimidine ribonucleotide biosynthesis, UMP => UDP/UTP,CDP/CTP (module M00052, partly present)
1) UMP <=> UDP. Reaction R00158. No gene is listed for this step.
2) UDP <=> UTP. ATP + UDP <=> ADP + UTP (R00156, EC 2.7.4.6). Catalysed by nucleoside-diphosphate kinase: HYN59_17785.
3) UTP => CTP. ATP + UTP + Ammonia <=> ADP + Orthophosphate + CTP (R00571, EC 6.3.4.2). Catalysed by CTP synthase: HYN59_10885. Alternatively: ATP + UTP + L-Glutamine + H2O <=> ADP + Orthophosphate + CTP + L-Glutamate (R00573, EC 6.3.4.2). Catalysed by CTP synthase: HYN59_10885.
4) CTP <=> CDP. ATP + CDP <=> ADP + CTP (R00570, EC 2.7.4.6). Catalysed by nucleoside-diphosphate kinase: HYN59_17785.

Pantothenate biosynthesis, valine/L-aspartate => pantothenate (module M00119, partly present)
1) L-Valine <=> 3-Methyl-2-oxobutanoic acid. L-Valine + 2-Oxoglutarate <=> 3-Methyl-2-oxobutanoic acid + L-Glutamate (R01214, EC 2.6.1.42). Catalysed by branched-chain amino acid aminotransferase: HYN59_00555, HYN59_10975.
2) 3-Methyl-2-oxobutanoic acid => 2-Dehydropantoate. 5,10-Methylenetetrahydrofolate + 3-Methyl-2-oxobutanoic acid + H2O <=> Tetrahydrofolate + 2-Dehydropantoate (R01226, EC 2.1.2.11). Catalysed by 3-methyl-2-oxobutanoate hydroxymethyltransferase: panB (HYN59_13145).
3) 2-Dehydropantoate => (R)-Pantoate. Reaction R02472. No gene is listed for this step.
4) New starting compound: L-Aspartate => beta-Alanine. L-Aspartate <=> beta-Alanine + CO2 (R00489, EC 4.1.1.11). Catalysed by aspartate 1-decarboxylase: HYN59_05550; tyrosine decarboxylase / aspartate 1-decarboxylase: HYN59_13485.
5) (R)-Pantoate + beta-Alanine => Pantothenate. ATP + (R)-Pantoate + beta-Alanine <=> AMP + Diphosphate + Pantothenate (R02473, EC 6.3.2.1). Catalysed by pantoate--beta-alanine ligase: HYN59_05555.

Adenine ribonucleotide biosynthesis, IMP => ADP,ATP (module M00049, partly present)
1) IMP => N6-(1,2-Dicarboxyethyl)-AMP. GTP + IMP + L-Aspartate <=> GDP + Orthophosphate + N6-(1,2-Dicarboxyethyl)-AMP (R01135, EC 6.3.4.4). Catalysed by adenylosuccinate synthase: HYN59_17385.
2) N6-(1,2-Dicarboxyethyl)-AMP => AMP. N6-(1,2-Dicarboxyethyl)-AMP <=> Fumarate + AMP (R01083, EC 4.3.2.2). Catalysed by adenylosuccinate lyase: HYN59_12105.
3) AMP => ADP. Reaction R00127 or R00333. No gene is listed for this step.
4) ADP => ATP. ATP + NDP <=> ADP + Nucleoside triphosphate (R00331, EC 2.7.4.6). Catalysed by nucleoside-diphosphate kinase: HYN59_17785.

C1-unit interconversion, prokaryotes (module M00140, partly present)
1) Tetrahydrofolate => 5,10-Methylenetetrahydrofolate. 5,10-Methylenetetrahydrofolate + Glycine + H2O <=> Tetrahydrofolate + L-Serine (R00945, EC 2.1.2.1). Catalysed by glycine hydroxymethyltransferase: glyA (HYN59_12975).
2) 5,10-Methylenetetrahydrofolate <=> 5,10-Methenyltetrahydrofolate. 5,10-Methylenetetrahydrofolate + NADP+ <=> 5,10-Methenyltetrahydrofolate + NADPH (R01220, EC 1.5.1.5). Catalysed by methylenetetrahydrofolate dehydrogenase (NADP+) / methenyltetrahydrofolate cyclohydrolase: HYN59_00330.
3) 5,10-Methenyltetrahydrofolate <=> 10-Formyltetrahydrofolate. 5,10-Methenyltetrahydrofolate + H2O <=> 10-Formyltetrahydrofolate + H+ (R01655, EC 3.5.4.9). Catalysed by methylenetetrahydrofolate dehydrogenase (NADP+) / methenyltetrahydrofolate cyclohydrolase: HYN59_00330.
4) 10-Formyltetrahydrofolate => Tetrahydrofolate. Reaction R00943. No gene is listed for this step.

Further reactions
2,5-Diamino-6-(5-phospho-D-ribosylamino)pyrimidin-4(3H)-one => 5-Amino-6-(5'-phosphoribosylamino)uracil. 2,5-Diamino-6-(5-phospho-D-ribosylamino)pyrimidin-4(3H)-one + H2O <=> 5-Amino-6-(5'-phosphoribosylamino)uracil + Ammonia (R03459, EC 3.5.4.26). Catalysed by diaminohydroxyphosphoribosylaminopyrimidine deaminase / 5-amino-6-(5-phosphoribosylamino)uracil reductase: ribD (HYN59_17905).
5-Amino-6-(5'-phosphoribosylamino)uracil => 5-Amino-6-(5'-phospho-D-ribitylamino)uracil. 5-Amino-6-(5'-phospho-D-ribitylamino)uracil + NADP+ <=> 5-Amino-6-(5'-phosphoribosylamino)uracil + NADPH + H+ (R03458, EC 1.1.1.193). Catalysed by diaminohydroxyphosphoribosylaminopyrimidine deaminase / 5-amino-6-(5-phosphoribosylamino)uracil reductase: ribD.
5-Amino-6-(1-D-ribitylamino)uracil + L-3,4-Dihydroxybutan-2-one 4-phosphate => 6,7-Dimethyl-8-(D-ribityl)lumazine. 5-Amino-6-(1-D-ribitylamino)uracil + L-3,4-Dihydroxybutan-2-one 4-phosphate <=> 6,7-Dimethyl-8-(D-ribityl)lumazine + 2 H2O + Orthophosphate (R04457, EC 2.5.1.78). Catalysed by 6,7-dimethyl-8-ribityllumazine synthase: HYN59_00205.
6,7-Dimethyl-8-(D-ribityl)lumazine => Riboflavin. 2 6,7-Dimethyl-8-(D-ribityl)lumazine <=> Riboflavin + 5-Amino-6-(1-D-ribitylamino)uracil (R00066, EC 2.5.1.9). Catalysed by riboflavin synthase: HYN59_03415.
Riboflavin => FMN. ATP + Riboflavin <=> ADP + FMN (R00549, EC 2.7.1.26). Catalysed by riboflavin kinase / FMN adenylyltransferase: HYN59_05665.
FMN => FAD. ATP + FMN <=> Diphosphate + FAD (R00161, EC 2.7.7.2). Catalysed by riboflavin kinase / FMN adenylyltransferase: HYN59_05665.
Thiamin monophosphate => Thiamin diphosphate. ATP + Thiamin monophosphate <=> ADP + Thiamin diphosphate (R00617, EC 2.7.4.16). Catalysed by thiamine-monophosphate kinase: thiL (HYN59_03570).
2-Methoxy-6-all-trans-polyprenyl-1,4-benzoquinol => 5-Methoxy-2-methyl-3-(all-trans-polyprenyl)benzene-1,4-diol. S-Adenosyl-L-methionine + 2-Methoxy-6-all-trans-polyprenyl-1,4-benzoquinol <=> S-Adenosyl-L-homocysteine + 5-Methoxy-2-methyl-3-(all-trans-polyprenyl)benzene-1,4-diol (R09737, EC 2.1.1.201). Catalysed by demethylmenaquinone methyltransferase / 2-methoxy-6-polyprenyl-1,4-benzoquinol methylase: HYN59_07490.
Cob(II)yrinate a,c diamide => Adenosyl cobyrinate a,c diamide. 2 ATP + 2 Cob(II)yrinate a,c diamide + [Reduced NADPH---hemoprotein reductase] <=> 2 Triphosphate + 2 Adenosyl cobyrinate a,c diamide + [Oxidized NADPH---hemoprotein reductase] (R12184, EC 2.5.1.17). Catalysed by cob(I)alamin adenosyltransferase: HYN59_09290.
Coproporphyrin III => Fe-coproporphyrin III. Fe-coproporphyrin III + 2 H+ <=> Coproporphyrin III + Fe2+ (R11329, EC 4.99.1.9). Catalysed by protoporphyrin/coproporphyrin ferrochelatase: HYN59_05075.
Glycine => Iminoglycine. Glycine + Oxygen <=> Iminoglycine + Hydrogen peroxide (R07463, EC 1.4.3.19). Catalysed by glycine oxidase: HYN59_08055.
D-Fructose 6-phosphate => D-Mannose 6-phosphate. D-Mannose 6-phosphate <=> D-Fructose 6-phosphate (R00772, EC 5.3.1.8). Catalysed by mannose-6-phosphate isomerase: HYN59_00830.
UDP-glucose => UDP-glucuronate. UDP-glucose + H2O + 2 NAD+ <=> UDP-glucuronate + 2 NADH + 2 H+ (R00286, EC 1.1.1.22). Catalysed by UDPglucose 6-dehydrogenase: HYN59_08260.
L-Gulonate => L-Gulono-1,4-lactone. L-Gulono-1,4-lactone + H2O <=> L-Gulonate (R02933, EC 3.1.1.17). Catalysed by gluconolactonase: HYN59_00325.
2-Oxo-3-hydroxy-4-phosphobutanoate <=> O-Phospho-4-hydroxy-L-threonine. O-Phospho-4-hydroxy-L-threonine + 2-Oxoglutarate <=> 2-Oxo-3-hydroxy-4-phosphobutanoate + L-Glutamate (R05085, EC 2.6.1.52). Catalysed by phosphoserine aminotransferase: HYN59_13450.
3-Amino-2-oxopropyl phosphate => Pyridoxine phosphate. 3-Amino-2-oxopropyl phosphate + 1-Deoxy-D-xylulose 5-phosphate <=> Pyridoxine phosphate + Orthophosphate + 2 H2O (R05838, EC 2.6.99.2). Catalysed by pyridoxine 5-phosphate synthase: HYN59_06670.
Pyridoxine phosphate => Pyridoxal phosphate. Pyridoxine phosphate + Oxygen <=> Hydrogen peroxide + Pyridoxal phosphate (R00278, EC 1.4.3.5). Catalysed by pyridoxamine 5'-phosphate oxidase: pdxH (HYN59_13745).
Thiamin monophosphate => Thiamine. Thiamin monophosphate + H2O <=> Thiamine + Orthophosphate (R02135, EC 3.1.3.1). Catalysed by alkaline phosphatase: HYN59_14125.
Thiamine => Thiamin diphosphate. ATP + Thiamine <=> AMP + Thiamin diphosphate (R00619, EC 2.7.6.2). Catalysed by thiamine pyrophosphokinase: HYN59_13965.
L-Tyrosine => Tyramine. L-Tyrosine <=> Tyramine + CO2 (R00736, EC 4.1.1.25). Catalysed by tyrosine decarboxylase / aspartate 1-decarboxylase: HYN59_13485.
GTP => (8S)-3',8-Cyclo-7,8-dihydroguanosine 5'-triphosphate. GTP + S-Adenosyl-L-methionine + Reduced acceptor <=> (8S)-3',8-Cyclo-7,8-dihydroguanosine 5'-triphosphate + 5'-Deoxyadenosine + L-Methionine + Acceptor (R09394, EC 4.1.99.22). Catalysed by GTP 3',8-cyclase: HYN59_04910.
8-Amino-7-(carboxyamino)nonanoate => Dethiobiotin. 8-Amino-7-(carboxyamino)nonanoate + ATP <=> Dethiobiotin + ADP + Orthophosphate (R12934, EC 6.3.3.3). Catalysed by dethiobiotin synthetase: bioD.
Chorismate => 4-Amino-4-deoxychorismate. Chorismate + L-Glutamine <=> 4-Amino-4-deoxychorismate + L-Glutamate (R01716, EC 2.6.1.85). Catalysed by para-aminobenzoate synthetase component I: HYN59_13080.
Heme => Heme O. Heme + H2O + trans,trans-Farnesyl diphosphate <=> Heme O + Diphosphate (R07411, EC 2.5.1.141). Catalysed by heme o synthase: cyoE (HYN59_02055).
Heme O => Heme A. Heme O + H2O + 2 Acceptor <=> Heme A + 2 Reduced acceptor (R07412, EC 1.17.99.9). Catalysed by heme a synthase: HYN59_17545.
GTP => 7,8-Dihydroneopterin 3'-triphosphate. GTP + H2O <=> 7,8-Dihydroneopterin 3'-triphosphate + Formate (R00424, EC 3.5.4.16). Catalysed by GTP cyclohydrolase IA: HYN59_09715.
7,8-Dihydroneopterin 3'-triphosphate => 6-Pyruvoyltetrahydropterin. 7,8-Dihydroneopterin 3'-triphosphate <=> 6-Pyruvoyltetrahydropterin + Triphosphate (R04286, EC 4.2.3.12). Catalysed by 6-pyruvoyltetrahydropterin/6-carboxytetrahydropterin synthase: HYN59_00835, HYN59_04195.
NAD+ => NADP+. ATP + NAD+ <=> ADP + NADP+ (R00104, EC 2.7.1.23). Catalysed by NAD+ kinase: HYN59_06660.
Dihydrofolate <=> Folate. Dihydrofolate + NAD+ <=> Folate + NADH + H+ (R02235, EC 1.5.1.3). Catalysed by dihydrofolate reductase: HYN59_07520.
Folate => Tetrahydrofolate. Tetrahydrofolate + 2 NAD+ <=> Folate + 2 NADH + 2 H+ (R00937, EC 1.5.1.3). Catalysed by dihydrofolate reductase: HYN59_07520.
Tetrahydrofolate <=> THF-L-glutamate. ATP + Tetrahydrofolate + L-Glutamate <=> ADP + Orthophosphate + THF-L-glutamate (R00942, EC 6.3.2.17). Catalysed by dihydrofolate synthase / folylpolyglutamate synthase: HYN59_17655.
Folate => Tetrahydrofolate. Tetrahydrofolate + 2 NADP+ <=> Folate + 2 NADPH + 2 H+ (R00940, EC 1.5.1.3). Catalysed by dihydrofolate reductase: HYN59_07520.
Dihydrofolate <=> Folate. Dihydrofolate + NADP+ <=> Folate + NADPH + H+ (R02236, EC 1.5.1.3). Catalysed by dihydrofolate reductase: HYN59_07520.
UDP-glucuronate <=> UDP-D-galacturonate (R01385, EC 5.1.3.6). Catalysed by UDP-glucuronate 4-epimerase: HYN59_08270.
Enzyme N6-(dihydrolipoyl)lysine <=> Enzyme N6-(lipoyl)lysine. Enzyme N6-(dihydrolipoyl)lysine + NAD+ <=> Enzyme N6-(lipoyl)lysine + NADH + H+ (R07618, EC 1.8.1.4). Catalysed by dihydrolipoyl dehydrogenase: lpdA (HYN59_13070), lpdA (HYN59_14410).
L-Methionine => S-Adenosyl-L-methionine. Orthophosphate + Diphosphate + S-Adenosyl-L-methionine <=> ATP + L-Methionine + H2O (R00177, EC 2.5.1.6). Catalysed by S-adenosylmethionine synthetase: HYN59_07615.
Cob(I)alamin => Cobamide coenzyme. ATP + Cob(I)alamin <=> Triphosphate + Cobamide coenzyme (R01492, EC 2.5.1.17). Catalysed by cob(I)alamin adenosyltransferase: HYN59_09290.
3-(4-Hydroxyphenyl)pyruvate => Homogentisate. 3-(4-Hydroxyphenyl)pyruvate + Oxygen <=> Homogentisate + CO2 (R02521, EC 1.13.11.27). Catalysed by 4-hydroxyphenylpyruvate dioxygenase: hppD (HYN59_03830).
L-Cysteine => [Enzyme]-S-sulfanylcysteine. [Enzyme]-cysteine + L-Cysteine <=> [Enzyme]-S-sulfanylcysteine + L-Alanine (R07460, EC 2.8.1.7). Catalysed by cysteine desulfurase: HYN59_14445.
7,8-Dihydrobiopterin => Tetrahydrobiopterin. Tetrahydrobiopterin + NADP+ <=> 7,8-Dihydrobiopterin + NADPH + H+ (R11765, EC 1.5.1.3). Catalysed by dihydrofolate reductase: HYN59_07520.
THF-polyglutamate <=> THF-polyglutamate. ATP + THF-polyglutamate(n) + L-Glutamate <=> ADP + Orthophosphate + THF-polyglutamate(n+1) (R04241, EC 6.3.2.17). Catalysed by dihydrofolate synthase / folylpolyglutamate synthase: HYN59_17655.

Modules complete in this genome
Coenzyme A biosynthesis, pantothenate => CoA (M00120)
Heme biosynthesis, plants and bacteria, glutamate => heme (M00121)
Biotin biosynthesis, pimeloyl-ACP/CoA => biotin (M00123)
Lipoic acid biosynthesis, plants and bacteria, octanoyl-ACP => dihydrolipoyl-E2/H (M00881)
